sci_primary_model (kaist-sbml/gem): Phenylalanine metabolism
Organism: an organism or community that the file does not name
7 reactions and 38 genes.

1. 3-oxoadipyl-CoA thiolase (3OXCOAT), EC 2.3.1.16, 2.3.1.174
   CoA + 3-Oxoadipyl-CoA => Acetyl-CoA + Succinyl-CoA  (cytoplasm)
   Genes: B446_12245 or B446_16010 or B446_30705 or B446_31045 or B446_25310 or B446_28260 or B446_10585 or B446_06875 or B446_12245 or B446_16010 or B446_30705 or B446_31045 or B446_25310 or B446_28260 or B446_10585 or B446_06875

2. phenylalanine transaminase (PHETA1), EC 2.6.1.1, 2.6.1.5, 2.6.1.57
   L-Phenylalanine + 2-Oxoglutarate <=> L-Glutamate + Phenylpyruvate  (cytoplasm)
   Genes: B446_09665 or B446_18890 or B446_31415 or B446_10770 or B446_19980 or B446_21945

3. (3S)-3-hydroxyacyl-CoA hydro-lyase (R06942)
   H2O + 2,3-didehydroadipoyl-CoA <=> (3S)-3-Hydroxyadipyl-CoA  (cytoplasm)
   Genes: B446_02615 or B446_04720 or B446_27815 or B446_31295 or B446_10565

4. 2-phenylacetamide amidohydrolase (R02540)
   2-phenylacetamide + H2O <=> Phenylacetic acid + Ammonium  (cytoplasm)
   Genes: B446_32045

5. phenylacetate-CoA ligase (PACCOAL), EC 6.2.1.30
   ATP + CoA + Phenylacetic acid => Diphosphate + AMP + Phenylacetyl-CoA  (cytoplasm)
   Genes: B446_04740

6. Phenethylamine:oxygen oxidoreductase (deaminating) (R02613)
   O2 + Phenethylamine + H2O <=> Phenylacetaldehyde + Ammonium + Hydrogen peroxide  (cytoplasm)
   Genes: B446_28565

7. aldehyde dehydrogenase (phenylacetaldehyde, NAD) (ALDD19x)
   H2O + Phenylacetaldehyde + NAD+ => 2 H+ + NADH + Phenylacetic acid  (cytoplasm)
   Genes: B446_08860 or B446_31585 or B446_08340 or B446_20630 or B446_06300 or B446_26565 or B446_05995 or B446_16885 or B446_22440 or B446_12175 or B446_14435 or B446_26520 or B446_03220 or B446_26625 or B446_22650 or B446_23045

Genes: B446_12245, B446_16010, B446_30705, B446_31045, B446_25310, B446_28260, B446_10585, B446_06875, B446_08860, B446_31585, B446_08340, B446_20630, B446_06300, B446_26565, B446_05995, B446_16885, B446_22440, B446_12175, B446_14435, B446_26520, B446_03220, B446_26625, B446_22650, B446_23045, B446_04740, B446_09665, B446_18890, B446_31415, B446_10770, B446_19980, B446_21945, B446_02615, B446_04720, B446_27815, B446_31295, B446_10565, B446_32045, B446_28565